A KEGG organism pathway
Organism: Cupriavidus necator H16 (Prokaryotes > Bacteria > Betaproteobacteria > Cupriavidus)
The steps and any description are KEGG's general ones. This genome's genes are matched to them by orthology.

Genes:
  ligA (H16_A2060): NAD-dependent DNA ligase [K01972; EC 6.5.1.2]
  dnaE1 (H16_A0900): DNA polymerase III alpha subunit [K02337; EC 2.7.7.7]
  dnaN (H16_A0002): DNA polymerase III beta subunit [K02338; EC 2.7.7.7]
  holC (H16_A2989): DNA polymerase III chi subunit [K02339; EC 2.7.7.7]
  holA (H16_A3137): DNA polymerase III delta subunit [K02340; EC 2.7.7.7]
  holB (H16_A1570): DNA polymerase III delta prime subunit [K02341; EC 2.7.7.7]
  h16_A2430 (H16_A2430): hypothetical membrane associated protein,contains exonuclease domain [K02342; EC 2.7.7.7]
  dnaQ (H16_A2467): DNA polymerase III epsilon subunit [K02342; EC 2.7.7.7]
  h16_B0768 (H16_B0768): Exconuclease [K02342; EC 2.7.7.7]
  h16_B2389 (H16_B2389): putative exonuclease [K02342; EC 2.7.7.7]
  dnaX (H16_A2389): DNA polymerase III tau/gamma subunit [K02343; EC 2.7.7.7]
  h16_A0402 (H16_A0402): Single-strand binding protein [K03111]
  ssb (PHG335): putative single-strand binding protein [K03111]
  mutS (H16_A1210): DNA mismatch repair protein MutS [K03555]
  mutL (H16_A3069): DNA mismatch repair protein MutL [K03572]
  xseA (H16_A0609): Exodeoxyribonuclease VII, large subunit [K03601; EC 3.1.11.6]
  h16_A2734 (H16_A2734): Exonuclease VII small subunit [K03602; EC 3.1.11.6]
  uvrD1 (H16_A0305): Superfamily I DNA and RNA helicase [K03657; EC 5.6.2.4]
  uvrD2 (H16_A2750): Superfamily I DNA and RNA helicase [K03657; EC 5.6.2.4]
  cJ (H16_A1171): Single-stranded-DNA-specific exonuclease RecJ [K07462; EC 3.1.-.-]

The pathway described above: Mismatch repair - Cupriavidus necator H16
KEGG pathway reh03430
Class: Genetic Information Processing > Replication and repair
